One subsystem of Path2Models BMID000000140585, a genome-scale metabolic model of Francisella tularensis subsp. tularensis (strain WY96-3418): 18 reactions and 14 genes.
The model assigns no subsystems; reactions are grouped by the KEGG pathway of their KEGG reaction, so a group may be only a fragment of its pathway. Arrows are two-way because the pipeline did not curate directions.

reaction | equation | compartment | EC | gene rule | PMID
D-fructose-1,6-bisphosphate D-glyceraldehyde-3-phosphate-lyase (glycerone-phosphate-forming) | D-fructofuranose 1,6-bisphosphate(4-) <-> D-glyceraldehyde 3-phosphate + glycerone phosphate | intracellular | 4.1.2.13 | FTW_0526 | -
D-glyceraldehyde-3-phosphate:NAD+ oxidoreductase (phosphorylating) | H(+) + NADH(2-) + 3-phosphonato-D-glyceroyl phosphate(4-) <-> D-glyceraldehyde 3-phosphate + NAD(+) + phosphate | intracellular | 1.2.1.12, 1.2.1.13, 1.2.1.59 | FTW_0523 | -
D-glyceraldehyde-3-phosphate aldose-ketose-isomerase | glycerone phosphate <-> D-glyceraldehyde 3-phosphate | intracellular | 5.3.1.1 | FTW_0156 | -
Sedoheptulose-7-phosphate:D-glyceraldehyde-3-phosphate glycolaldehyde transferase | sedoheptulose 7-phosphate(2-) + D-glyceraldehyde 3-phosphate <-> D-xylulose 5-phosphate(2-) + D-ribose 5-phosphate | intracellular | 2.2.1.1 | FTW_0522 | -
D-ribose-5-phosphate aldose-ketose-isomerase | D-ribulose 5-phosphate(2-) <-> D-ribose 5-phosphate | intracellular | 5.3.1.20, 5.3.1.6 | FTW_1255 | -
D-Ribulose-5-phosphate 3-epimerase | D-xylulose 5-phosphate(2-) <-> D-ribulose 5-phosphate(2-) | intracellular | 5.1.3.1 | FTW_0586 | -
D-Fructose 6-phosphate:D-glyceraldehyde-3-phosphate glycolaldehyde transferase | D-xylulose 5-phosphate(2-) + D-erythrose 4-phosphate(2-) <-> D-glyceraldehyde 3-phosphate + beta-D-fructofuranose 6-phosphate(2-) | intracellular | 2.2.1.1 | FTW_0522 | -
D-glyceraldehyde-3-phosphate:NADP+ oxidoreductase (phosphorylating) | H(+) + 3-phosphonato-D-glyceroyl phosphate(4-) + NADPH <-> NADP(+) + D-glyceraldehyde 3-phosphate + phosphate | intracellular | 1.2.1.13, 1.2.1.59 | FTW_0523 | -
(S)-malate:NADP+ oxidoreductase | H(+) + oxaloacetate + NADPH <-> NADP(+) + (S)-malate | intracellular | 1.1.1.299, 1.1.1.82 | FTW_1007 | -
(S)-malate:NAD+ oxidoreductase | H(+) + NADH(2-) + oxaloacetate <-> NAD(+) + (S)-malate | intracellular | 1.1.1.299, 1.1.1.37, 1.1.1.38 | FTW_1007 | -
(S)-malate:NAD+ oxidoreductase (decarboxylating) | NAD(+) + (S)-malate <-> NADH(2-) + CO(2) + pyruvate | intracellular | 1.1.1.38, 1.1.1.39, 1.1.1.40, 4.1.1.3 | FTW_1262 | -
ATP:oxaloacetate carboxy-lyase (transphosphorylating;phosphoenolpyruvate-forming) | CO(2) + ADP + phosphoenolpyruvate <-> ATP + oxaloacetate | intracellular | 4.1.1.49 | FTW_1621 | -
L-Aspartate:2-oxoglutarate aminotransferase | oxaloacetate + L-glutamate <-> 2-oxoglutarate + L-aspartate(1-) | intracellular | 2.6.1.1 | FTW_1208 or FTW_1295 | -
phosphate:oxaloacetate carboxy-lyase (adding phosphate;phosphoenolpyruvate-forming) | H(+) + oxaloacetate + phosphate <-> CO(2) + H2O + phosphoenolpyruvate | intracellular | 4.1.1.31 | FTW_1621 | -
ATP:pyruvate,phosphate phosphotransferase | pyruvate + ATP + phosphate <-> H(+) + diphosphate(3-) + AMP + phosphoenolpyruvate | intracellular | 2.7.9.1 | FTW_1867 | -
D-Fructose-1,6-bisphosphate 1-phosphohydrolase | H2O + D-fructofuranose 1,6-bisphosphate(4-) <-> beta-D-fructofuranose 6-phosphate(2-) + phosphate | intracellular | 3.1.3.11 | FTW_0283 | -
Sedoheptulose 1,7-bisphosphate D-glyceraldehyde-3-phosphate-lyase | D-erythrose 4-phosphate(2-) + glycerone phosphate <-> sedoheptulose 1,7-bisphosphate(4-) | intracellular | 4.1.2.-, 4.1.2.13 | FTW_0526 | -
ATP:3-phospho-D-glycerate 1-phosphotransferase | 3-phosphonato-D-glyceroyl phosphate(4-) + ADP <-> 3-phospho-D-glycerate + ATP | intracellular | 2.7.2.3 | FTW_0524 | -

Genes: FTW_0526, FTW_0523, FTW_0156, FTW_0283, FTW_0524, FTW_1621, FTW_1007, FTW_0522, FTW_1255, FTW_0586, FTW_1208, FTW_1295, FTW_1867, FTW_1262

Subsystem: Carbon fixation in photosynthetic organisms